Generic genome-scale metabolic model of Homo sapiens (QuantitativeBiology/ai-hackathon-humangem): Purine metabolism
Organism: Homo sapiens
109 reactions and 130 genes.

- H2O + 3-Adenosine Monophosphate → adenosine + Pi in the lysosome. 3'-Nucleotidase (AMP), Lysosomal (EC 3.1.3.2), encoded by ACP3 or ACP5 or ACP2.
- H2O2 + urate ⇌ alloxan + 2 H+ + urea in the nucleus. Peroxidase (EC 1.11.1.7), encoded by MPO. PMID 10600166.
- ADP + H2O → AMP + H+ + Pi in the cytosol. ADP phosphohydrolase (EC 3.6.1.5, 3.6.1.6), encoded by ENTPD2 or ENTPD1 or ENTPD3 or CANT1 or ENTPD5 or ENTPD8 or ENTPD6. PMID 11278936.
- ATP → cAMP + PPi in the cytosol. ATP diphosphate-lyase (cyclizing (EC 4.6.1.1, 4.6.1.2), encoded by (GUCY1B1 and GUCY1A1) or ADCY2 or ADCY7 or ADCY4 or ADCY3 or ADCY10 or ADCY8 or NPR2 or ADCY9 or ADCY1 or ADCY5 or ADCY6. PMID 10966920, 15659711.
- cAMP + H2O → AMP + H+ in the cytosol. adenosine 3',5'-phosphate 5'-nucleotidohydrolase (EC 3.1.4.17), encoded by PDE4A or PDE8A or PDE6C or PDE4C or PDE10A or PDE8B or PDE4D or PDE1A or PDE1B or PDE11A or PDE6H or PDE3B or PDE1C or PDE7B or PDE3A or PDE4B or PDE6G or PDE2A or PDE7A. PMID 10441464, 11368177, 14604994, 17324123, 3007144.
- 2 ADP ⇌ AMP + ATP in the cytosol. ATP:AMP phosphotransferase (EC 2.7.4.3), encoded by AK2 or AK6 or AK1 or AK7 or AK3 or AK5 or AK9 or AK4 or AK8 or TAF9. PMID 16798851, 1969292, 211388, 6182143, 6244157.
- 2 ADP ⇌ AMP + ATP in the mitochondria. ATP:AMP phosphotransferase (EC 2.7.4.3), encoded by AK2 or AK6 or AK1 or AK7 or AK3 or AK5 or AK9 or AK4 or AK8 or TAF9. PMID 16798851, 1969292, 211388, 6182143, 6244157.
- AMP + H2O → adenosine + Pi in the cytosol. adenosine 5'-monophosphate phosphohydrolase (EC 3.1.3.5), encoded by ACP3 or NT5C2 or NT5C1A or NT5C or NT5E or RBAK or NT5C1B. PMID 1550832.
- adenosine + ATP → ADP + AMP + H+ in the cytosol. ATP:adenosine 5'-phosphotransferase (EC 2.7.1.20, 2.7.1.74), encoded by ADK or DCK. PMID 132087, 3030413, 6315069.
- adenosine + H2O → inosine + NH3 in the cytosol. Adenosine aminohydrolase (EC 3.5.4.4), encoded by ADA2 or ADA. PMID 15016824.
- inosine + Pi ⇌ hypoxanthine + ribose-1-phosphate in the cytosol. inosine:phosphate alpha-D-ribosyltransferase (EC 2.4.2.1), encoded by PNP. PMID 2301, 37803.
- hypoxanthine + PRPP → IMP + PPi in the cytosol. IMP:diphosphate phospho-D-ribosyltransferase (EC 2.4.2.8), encoded by HPRT1. PMID 16861950.
- FAICAR ⇌ H2O + IMP in the cytosol. IMP 1,2-hydrolase (decyclizing) (EC 3.5.4.10), encoded by ATIC. PMID 8567683, 9332377.
- H2O + IMP + NAD+ → H+ + NADH + xanthosine-5-phosphate in the cytosol. IMP:NAD+ oxidoreductase (EC 1.1.1.205), encoded by IMPDH1 or IMPDH2. PMID 4371273.
- ATP + glutamine + H2O + xanthosine-5-phosphate → AMP + glutamate + GMP + 2 H+ + PPi in the cytosol. Xanthosine-5'-phosphate:L-glutamine amido-ligase (AMP-forming) (EC 6.3.5.2), encoded by GMPS. PMID 3436958, 6260205, 8089153.
- ADP + GDP ⇌ ATP + GMP in the cytosol. ATP:GMP phosphotransferase (EC 2.7.4.8), encoded by GUK1. PMID 8663313.
- GMP + H+ + NADPH → IMP + NADP+ + NH3 in the cytosol. inosine-5'-phosphate:NADP+ oxidoreductase (aminating) (EC 1.7.1.7), encoded by GMPR2 or GMPR. PMID 12009299, 12669231.
- aspartate + GTP + IMP → adenylosuccinate + GDP + 2 H+ + Pi in the cytosol. IMP:L-aspartate ligase (GDP-forming) (EC 6.3.4.4), encoded by ADSS2 or ADSS1. PMID 1592113.
- AMP + fumarate ⇌ adenylosuccinate in the cytosol. N6-(1,2-dicarboxyethyl)AMP AMP-lyase (fumarate-forming) (EC 4.3.2.2), encoded by TNRC6B or ADSL. PMID 1872474.
- H2O + IMP → inosine + Pi in the cytosol. inosine 5'-monophosphate phosphohydrolase (EC 3.1.3.5), encoded by ACP3 or NT5C2 or NT5C1A or NT5C or NT5E or RBAK or NT5C1B. PMID 11690631, 7999131.
- ATP + inosine → ADP + H+ + IMP in the cytosol. Insosine Kinase, no gene assigned.
- GMP + H2O → guanosine + Pi in the cytosol. guanosine 5'-monophosphate phosphohydrolase (EC 3.1.3.5), encoded by ACP3 or NT5C2 or NT5C1A or NT5C3A or NT5C or NT5E or NT5C3B or NT5C1B. PMID 10899995.
- guanosine + Pi ⇌ guanine + ribose-1-phosphate in the cytosol. guanosine:phosphate alpha-D-ribosyltransferase (EC 2.4.2.15, 2.4.2.1), encoded by PNP. PMID 2301, 37803.
- guanine + PRPP → GMP + PPi in the cytosol. GMP:diphosphate 5-phospho-alpha-D-ribosyltransferase (EC 2.4.2.8), encoded by HPRT1. PMID 15178494, 17081813, 7402756.
- guanine + H2O → NH3 + xanthine in the cytosol. Guanine aminohydrolase (EC 3.5.4.3), encoded by GDA. PMID 10348987, 14342518, 16742482, 4821397, 4822729, 950009.
- H2O + NAD+ + xanthine → H+ + NADH + urate in the cytosol. xanthine:NAD+ oxidoreductase (EC 1.17.1.4), encoded by XDH. PMID 11246119, 12632927.
- urate → H+ + urate radical in the cytosol. glutathione transferase (urate) (EC 2.5.1.18), no gene assigned. PMID 8325534.
- H2O + urate radical ⇌ hydroxide + urate in the cytosol. urate radical hydrolysis, no gene assigned. PMID 8325534.
- H2O2 + urate ⇌ alloxan + 2 H+ + urea in the cytosol. peroxidase (urate) (EC 1.11.1.7), encoded by PRDX6 or EPX or PXDN or LPO. PMID 10600166.
- ascorbate + urate radical ⇌ monodehydroascorbate + urate in the cytosol. ascorbate to monodehydroascorbate conversion, no gene assigned. PMID 8325534.
- H2O + urate radical ⇌ hydroxyl radical + urate in the cytosol. urate radical hydrolysis, no gene assigned.
- H2O + O2 + urate ⇌ 5-hydroxyisourate + H2O2 in the cytosol. urate:oxygen oxidoreductase (EC 1.7.3.3), no gene assigned.
- 5-hydroxyisourate + H2O → allantoin + CO2 in the cytosol. 5-hydroxyisourate decarboxylation, no gene assigned. PMID 8248161, 11342423.
- allantoin + H2O ⇌ allantoate + H+ in the cytosol. (S)-allantoin amidohydrolase (EC 3.5.2.5), no gene assigned. PMID 11342423, 8248161.
- allantoate + H2O → urea + ureidoglycolate in the cytosol. Allantoate amidinohydrolase (EC 3.5.3.4), encoded by ALLC.
- H2O + O2 + xanthine → H2O2 + urate in the cytosol. Xanthine:oxygen oxidoreductase (EC 1.17.3.2), encoded by XDH. PMID 16087479, 1643670, 16756494, 18600557, 8343533.
- Pi + xanthosine ⇌ ribose-1-phosphate + xanthine in the cytosol. xanthosine:orthophosphate ribosyltransferase (EC 2.4.2.1), encoded by PNP. PMID 2301, 37803.
- PRPP + xanthine → PPi + xanthosine-5-phosphate in the cytosol. XMP:pyrophosphate phosphoribosyltransferase (EC 2.4.2.22), encoded by HPRT1.
- ATP + NH3 + xanthosine-5-phosphate → AMP + GMP + H+ + PPi in the cytosol. Xanthosine-5'-phosphate:ammonia ligase (AMP-forming) (EC 6.3.5.2), encoded by GMPS. PMID 6260205, 6698284, 7559506, 7706277, 8089153.
- H2O + xanthosine-5-phosphate → Pi + xanthosine in the cytosol. xanthosine 5'-phosphate phosphohydrolase (EC 3.1.3.5), encoded by ACP3 or NT5C2 or NT5C1A or NT5C3A or NT5E or NT5C3B or RBAK or NT5C1B. PMID 11690631, 17405878, 6284244, 7999131.
- 2-deoxy-D-ribose-1-phosphate + guanine ⇌ deoxyguanosine + Pi in the cytosol. Deoxyguanosine:orthophosphate ribosyltransferase (EC 2.4.2.1, 2.4.2.4), encoded by PNP. PMID 2301, 37803.
- ATP + deoxyguanosine → ADP + dGMP + H+ in the cytosol. ATP:deoxyguanosine 5'-phosphotransferase (EC 2.7.1.113), encoded by DGUOK. PMID 15748706.
- dGMP + H2O → deoxyguanosine + Pi in the cytosol. 2'-deoxyguanosine 5'-monophosphate phosphohydrolase (EC 3.1.3.5), encoded by ACP3 or NT5C2 or NT5C1A or NT5C3A or NT5C or NT5E or NT5C3B or RBAK or NT5C1B. PMID 11690631, 17405878, 6284244, 7999131.
- ADP + dGDP ⇌ ATP + dGMP in the cytosol. ATP:dGMP phosphotransferase (EC 2.7.4.8), encoded by GUK1. PMID 164875, 211390, 3024975, 4307347, 5552394.
- H2O + hypoxanthine + NAD+ → H+ + NADH + xanthine in the cytosol. hypoxanthine:NAD+ oxidoreductase (EC 1.17.1.4), encoded by XDH. PMID 2713424, 8248161.
- H2O + hypoxanthine + O2 → H2O2 + xanthine in the cytosol. Hypoxanthine:oxygen oxidoreductase (EC 1.17.3.2), encoded by XDH. PMID 11993848, 1643670, 3010873, 8343533.
- 2-deoxy-D-ribose-1-phosphate + hypoxanthine ⇌ deoxyinosine + Pi in the cytosol. Deoxyinosine:orthophosphate ribosyltransferase (EC 2.4.2.1, 2.4.2.4), encoded by PNP. PMID 2301, 37803.
- adenosine + GTP → AMP + GDP + H+ in the cytosol. Adenosine Kinase, no gene assigned. PMID 16816105, 17403938.
- adenosine + dGTP → AMP + dGDP + H+ in the cytosol. Adenosine Kinase, no gene assigned. PMID 16816105, 17403938.
- ADP + dGTP ⇌ ATP + dGDP in the cytosol. ATP:dGDP phosphotransferase (EC 2.7.4.6), encoded by NME3 or NME4 or NME7 or NME6 or NME1 or NME2. PMID 11768308, 2546816, 2832402.
- dGDP + H+ + PEP → dGTP + pyruvate in the cytosol. dGTP:pyruvate 2-O-phosphotransferase (EC 2.7.1.40), encoded by PKM or PKLR. PMID 1009117, 7154942.
- ADP + GTP ⇌ ATP + GDP in the cytosol. ATP:GDP phosphotransferase (EC 2.7.4.6), encoded by NME3 or NME4 or NME7 or NME6 or NME1 or NME2. PMID 11768308.
- ADP + GTP ⇌ ATP + GDP in the mitochondria. ATP:GDP phosphotransferase (EC 2.7.4.6), encoded by NME3 or NME4 or NME7 or NME6 or NME1 or NME2. PMID 11768308.
- GTP → cGMP + PPi in the cytosol. GTP diphosphate-lyase (cyclizing (EC 4.6.1.1, 4.6.1.2), encoded by (GUCY1B1 and GUCY1A1) or GUCY2C or ADCY2 or GUCY2F or ADCY7 or GUCY2D or ADCY3 or ADCY10 or GUCY1A2 or ADCY8 or NPR2 or NPR1. PMID 11952099.
- cGMP + H2O → GMP + H+ in the cytosol. Guanosine 3',5'-cyclic phosphate 5'-nucleotidohydrolase (EC 3.1.4.17, 3.1.4.35), encoded by PDE8A or PDE6C or PDE10A or PDE8B or PDE4D or PDE1A or PDE1B or PDE11A or PDE6A or PDE6B or PDE5A or PDE6H or PDE3B or PDE1C or PDE9A or PDE7B or PDE3A or PDE6G or PDE2A. PMID 14604994.
- AMP + H2O → IMP + NH3 in the cytosol. AMP aminohydrolase (EC 3.5.4.17, 3.5.4.6), encoded by AMPD2 or AMPD1 or AMPD3. PMID 12482028, 7034783.
- AMP + H2O → adenosine + Pi in the extracellular. adenosine 5'-monophosphate phosphohydrolase (EC 3.1.3.5), encoded by ACP3 or NT5C2 or NT5C1A or NT5C or NT5E or NT5C3B or RBAK or NT5C1B or NT5M. PMID 1550832.
- adenosine + H2O → inosine + NH3 in the extracellular. Adenosine aminohydrolase (EC 3.5.4.4), encoded by ADA2 or ADA. PMID 15016824.
- AMP + H2O → adenosine + Pi in the mitochondria. adenosine 5'-monophosphate phosphohydrolase (EC 3.1.3.5), encoded by ACP3 or NT5C2 or NT5C1A or NT5E or NT5C3B or RBAK or NT5C1B. PMID 1550832.
- adenine + PRPP → AMP + PPi in the cytosol. AMP:diphosphate phospho-D-ribosyltransferase (EC 2.4.2.7), encoded by APRT. PMID 6778226, 692402.
- adenine + PRPP → AMP + PPi in the extracellular. AMP:diphosphate phospho-D-ribosyltransferase (EC 2.4.2.7), encoded by APRT. PMID 6778226, 692402.
- GDP + H2O → GMP + H+ + Pi in the extracellular. GDP phosphohydrolase (EC 3.6.1.5, 3.6.1.6, 3.6.1.42), encoded by ENTPD2 or ENTPD1 or ENTPD3 or CANT1 or ENTPD5 or ENTPD8 or ENTPD4 or ENTPD6. PMID 8529670.
- GMP + H2O → guanosine + Pi in the extracellular. guanosine 5'-monophosphate phosphohydrolase (EC 3.1.3.5), encoded by ACP3 or NT5C2 or NT5C1A or NT5C3A or NT5E or NT5C3B or RBAK or NT5C1B or NT5M. PMID 10899995.
- ADP + GDP ⇌ ATP + GMP in the mitochondria. ATP:GMP phosphotransferase (EC 2.7.4.8), encoded by GUK1. PMID 8663313.
- ADP + GMP + H+ → ATP + guanosine in the mitochondria. ATP:guanosine 5'-phosphotransferase (EC 2.7.1.73), no gene assigned.
- GTP + H2O → GMP + H+ + PPi in the cytosol. GTP diphosphohydrolase (diphosphate-forming) (EC 3.6.1.9, 3.6.1.8), no gene assigned. PMID 11278832, 4310599.
- GDP + H+ + PEP → GTP + pyruvate in the cytosol. GTP:pyruvate 2-O-phosphotransferase (EC 2.7.1.40), encoded by PKM or PKLR. PMID 1009117, 7154942.
- H2O + ITP → H+ + IDP + Pi in the extracellular. ITP phosphohydrolase (EC 3.6.1.5), encoded by ENTPD1 or ENTPD3 or ENTPD8. PMID 15652174, 16752921, 17095758.
- ADP + ITP ⇌ ATP + IDP in the cytosol. ATP:IDP phosphotransferase (EC 2.7.4.6), encoded by NME3 or NME4 or NME6 or NME1 or NME2. PMID 11768308.
- glutamine + H2O + PRPP → 5-phosphoribosylamine + glutamate + PPi in the cytosol. phosphoribosyl pyrophosphate amidotransferase (glutamine) (EC 2.4.2.14), encoded by PPAT. PMID 447621, 8380692.
- 5-phosphoribosylamine + ATP + glycine → ADP + GAR + H+ + Pi in the cytosol. 5-Phospho-D-ribosylamine:glycine ligase (ADP-forming) (EC 6.3.4.13), encoded by GART. PMID 8299947.
- ADP + dATP → ATP + dADP in the mitochondria. ATP:dADP phosphotransferase (EC 2.7.4.6), encoded by NME3 or NME4 or NME7 or NME6 or NME1 or NME2. PMID 11768308.
- glucose + ITP → glucose-6-phosphate + H+ + IDP in the cytosol. ITP:D-glucose 6-phosphotransferase (EC 2.7.1.1), encoded by HKDC1 or HK1 or HK2 or HK3. PMID 16906315, 7061426, 7150652, 8717435.
- fructose + ITP → fructose-6-phosphate + H+ + IDP in the cytosol. ITP:D-fructose 6-phosphotransferase (EC 2.7.1.1), encoded by HKDC1 or HK1 or HK2 or HK3. PMID 16906315, 7061426, 7150652, 8717435.
- ITP + mannose → H+ + IDP + mannose-6-phosphate in the cytosol. ITP:D-mannose 6-phosphotransferase (EC 2.7.1.1), encoded by HKDC1 or HK1 or HK2 or HK3. PMID 16906315, 7061426, 7150652, 8717435.
- glucosamine + ITP → glucosamine-6-phosphate + H+ + IDP in the cytosol. ITP:D-glucosamine 6-phosphotransferase (EC 2.7.1.1), encoded by HK1 or HK2. PMID 16906315, 7061426, 7150652, 8717435.
- ADP + dGTP → ATP + dGDP in the mitochondria. ATP:dGDP phosphotransferase (EC 2.7.4.6), encoded by NME3 or NME4 or NME7 or NME6 or NME1 or NME2. PMID 11768308, 2546816, 2832402.
- ATP + thioredoxin → dATP + H2O + oxidized thioredoxin in the cytosol. 2'-deoxyadenosine 5'-triphosphate:oxydized-thioredoxin 2'-oxidoreductase (EC 1.17.4.1), encoded by (RRM2B and TXN2 and RRM1 and RRM2) or (RRM2B and TXN and RRM1 and RRM2). PMID 6121703, 8074691.
- ADP + dATP ⇌ ATP + dADP in the cytosol. ATP:dADP phosphotransferase (EC 2.7.4.6), encoded by NME3 or NME4 or NME6 or NME1 or NME2. PMID 11768308.
- dADP + H+ + PEP → dATP + pyruvate in the cytosol. dATP:pyruvate 2-O-phosphotransferase (EC 2.7.1.40), encoded by PKM or PKLR. PMID 1009117, 7154942.
- dATP + glucose → dADP + glucose-6-phosphate + H+ in the cytosol. dATP:D-glucose 6-phosphotransferase (EC 2.7.1.1), encoded by HKDC1 or HK1 or HK2 or HK3. PMID 16906315, 7061426, 7150652, 8717435.
- ADP + dADP ⇌ ATP + dAMP in the cytosol. ATP:dAMP phosphotransferase (EC 2.7.4.11, 2.7.4.3), encoded by AK2 or AK6 or AK1 or AK7 or AK3 or AK5 or AK9 or AK4 or AK8 or ACAD9. PMID 11768308.
- dAMP + H2O → deoxyadenosine + Pi in the cytosol. 2'-deoxyadenosine 5'-monophosphate phosphohydrolase (EC 3.1.3.5), encoded by ACP3 or NT5C2 or NT5C1A or NT5E or NT5C3B or RBAK or NT5C1B or NT5M. PMID 11690631, 17405878, 6284244, 7999131.
- deoxyadenosine + H2O → deoxyinosine + NH3 in the cytosol. deoxyadenosine aminohydrolase (EC 3.5.4.4), encoded by ADA2 or ADA. PMID 12381379, 4625871, 9388.
- 2-deoxy-D-ribose-1-phosphate + adenine ⇌ deoxyadenosine + Pi in the cytosol. Deoxyadenosine:orthophosphate ribosyltransferase (EC 2.4.2.1, 2.4.2.4), encoded by PNP. PMID 2301, 37803.
- dATP + fructose → dADP + fructose-6-phosphate + H+ in the cytosol. dATP:D-fructose 6-phosphotransferase (EC 2.7.1.1), encoded by HKDC1 or HK1 or HK2 or HK3. PMID 16906315, 7061426, 7150652, 8717435.
- dATP + mannose → dADP + H+ + mannose-6-phosphate in the cytosol. dATP:D-mannose 6-phosphotransferase (EC 2.7.1.1), encoded by HKDC1 or HK1 or HK2 or HK3. PMID 16906315, 7061426, 7150652, 8717435.
- dATP + glucosamine → dADP + glucosamine-6-phosphate + H+ in the cytosol. dATP:D-glucosamine 6-phosphotransferase (EC 2.7.1.1), encoded by HKDC1 or HK1 or HK2. PMID 16906315, 7061426, 7150652, 8717435.
- ADP + thioredoxin → dADP + H2O + oxidized thioredoxin in the cytosol. 2'-deoxyadenosine 5'-diphosphate:oxidized-thioredoxin 2'-oxidoreductase (EC 1.17.4.1), encoded by (RRM2B and TXN2 and RRM1 and RRM2) or (RRM2B and TXN and RRM1 and RRM2). PMID 6121703, 8074691.
- GTP + thioredoxin → dGTP + H2O + oxidized thioredoxin in the cytosol. 2'-deoxyguanosine 5'-triphosphate:oxydized-thioredoxin 2'-oxidoreductase (EC 1.17.4.1), encoded by (RRM2B and TXN2 and RRM1 and RRM2) or (RRM2B and TXN and RRM1 and RRM2). PMID 6121703, 8074691.
- GDP + thioredoxin → dGDP + H2O + oxidized thioredoxin in the cytosol. 2'-deoxyguanosine 5'-diphosphate:oxidized-thioredoxin 2'-oxidoreductase (EC 1.17.4.1), encoded by (RRM2B and TXN2 and RRM1 and RRM2) or (RRM2B and TXN and RRM1 and RRM2). PMID 6121703, 8074691.
- CTP + thioredoxin → dCTP + H2O + oxidized thioredoxin in the cytosol. 2'-deoxyuridine 5'-triphosphate:oxydized-thioredoxin 2'-oxidoreductase (EC 1.17.4.1), encoded by (RRM2B and TXN2 and RRM1 and RRM2) or (RRM2B and TXN and RRM1 and RRM2). PMID 6121703, 8074691.
- thioredoxin + UTP → dUTP + H2O + oxidized thioredoxin in the cytosol. 2'-deoxyuridine 5'-triphosphate:oxydized-thioredoxin 2'-oxidoreductase (EC 1.17.4.1), encoded by (RRM2B and TXN2 and RRM1 and RRM2) or (RRM2B and TXN and RRM1 and RRM2). PMID 6121703, 8074691.
- CDP + thioredoxin → dCDP + H2O + oxidized thioredoxin in the cytosol. 2'-deoxycytidine diphosphate:oxidized-thioredoxin 2'-oxidoreductase (EC 1.17.4.1), encoded by (RRM2B and TXN2 and RRM1 and RRM2) or (RRM2B and TXN and RRM1 and RRM2). PMID 6121703, 8074691.
- thioredoxin + UDP → dUDP + H2O + oxidized thioredoxin in the cytosol. 2'-deoxyuridine 5'-diphosphate:oxidized-thioredoxin 2'-oxidoreductase (EC 1.17.4.1), encoded by (RRM2B and TXN2 and RRM1 and RRM2) or (RRM2B and TXN and RRM1 and RRM2). PMID 6121703, 8074691.
- 5-phosphoribosyl-4-carboxy-5-aminoimidazole + H+ ⇌ AIR + CO2 in the cytosol. 1-(5-phospho-D-ribosyl)-5-amino-4-imidazolecarboxylate carboxy-lyase (EC 4.1.1.21), encoded by PAICS. PMID 4772278.
- ATP + glutamine + H2O + N-formyl-GAR → 5-phosphoribosylformylglycinamidine + ADP + glutamate + H+ + Pi in the cytosol. 5'-Phosphoribosylformylglycinamide:L-glutamine amido-ligase (ADP-forming) (EC 6.3.5.3), encoded by PFAS. PMID 6722784.
- 5-phosphoribosylformylglycinamidine + ATP → ADP + AIR + 2 H+ + Pi in the cytosol. 2-(Formamido)-N1-(5-phosphoribosyl)acetamidine cyclo-ligase (ADP-forming) (EC 6.3.3.1), encoded by GART. PMID 4084560.
- 5-phosphoribosyl-4-carboxy-5-aminoimidazole + aspartate + ATP → ADP + H+ + Pi + SAICAR in the cytosol. 1-(5-Phosphoribosyl)-5-amino-4-carboxyimidazole:L-aspartate ligase (ADP-forming) (EC 6.3.2.6), encoded by PAICS. PMID 17224163.
- AICAR + fumarate ⇌ SAICAR in the cytosol. 1-(5'-Phosphoribosyl)-5-amino-4-(N-succinocarboxamide)-imidazole AMP-lyase (EC 4.3.2.2), encoded by ADSL. PMID 1872474.
- 10-formyl-THF + AICAR ⇌ FAICAR + THF in the cytosol. phosphoribosylaminoimidazolecarboxamide formyltransferase (10-formyl-THF) (EC 2.1.2.3), encoded by ATIC. PMID 11381136.
- GTP + uridine → GDP + H+ + UMP in the cytosol. GTP:uridine 5'-phosphotransferase (EC 2.7.1.48), encoded by UCK1 or UCK2 or UCKL1.
- H2O2 + urate ⇌ alloxan + 2 H+ + urea in the extracellular. peroxidase (urate) (EC 1.11.1.7), encoded by EPX or PXDN or LPO. PMID 10600166.
- ADP-ribose + H2O → AMP + 2 H+ + ribose-5-phosphate in the cytosol. ADP-ribose ribophosphohydrolase (EC 3.6.1.13, 3.6.1.53), encoded by NUDT5 or ADPRM or NUDT9.
- FAD + H2O + hypoxanthine → FADH2 + xanthine in the peroxisome. Hypoxanthine:oxygen oxidoreductase (EC 1.17.3.2), encoded by XDH.
- H2O + NAD+ + xanthine → H+ + NADH + urate in the peroxisome. xanthine:NAD+ oxidoreductase (EC 1.17.1.4), encoded by XDH. PMID 11246119, 12632927.
- FAD + H2O + xanthine → FADH2 + urate in the peroxisome. Xanthine:oxygen oxidoreductase (EC 1.17.3.2), encoded by XDH. PMID 16087479, 1643670, 16756494, 18600557, 8343533.
- adenine + H2O → hypoxanthine + NH3 in the cytosol. Adenine aminohydrolase, no gene assigned.
- H+ + 5-Hydroxy-2-oxo-4-ureido-2,5-dihydro-1H-imidazole-5-carboxylate → allantoin + CO2 in the cytosol. ureidoimidazoline (2-oxo-4-hydroxy-4-carboxy-5-) decarboxylase (EC 4.1.1.97), encoded by URAD. PMID 16462750.